One subsystem of R. opacus model A (LBLQMM/RhodococcusGSM), a genome-scale metabolic model of an organism or community that the file does not name: 5 reactions and 9 genes.
The model file names no subsystems; reactions are grouped by the subsystem or pathway that their identifiers have in BiGG, VMH, KEGG or MetaCyc, so a group may be only a fragment of its pathway.

- ATP [cytosol] + H2O [cytosol] + L-Arginine [extracellular space] -> ADP [cytosol] + L-Arginine [cytosol] + H+ [cytosol] + Phosphate [cytosol]. L-arginine transport via ABC system (EC 3.6.3.21), encoded by WP_005249622.1 or (WP_005240751.1 and WP_025432117.1) or (WP_005247430.1 and WP_179443303.1).
- ATP [cytosol] + H2O [cytosol] + Glycine [extracellular space] -> ADP [cytosol] + Glycine [cytosol] + H+ [cytosol] + Phosphate [cytosol]. Glycine transport via ABC system, encoded by WP_005250966.1.
- ATP [cytosol] + H2O [cytosol] + L-Lysine [extracellular space] -> ADP [cytosol] + H+ [cytosol] + L-Lysine [cytosol] + Phosphate [cytosol]. L-lysine transport via ABC system (EC 3.6.3.21), encoded by WP_005247430.1 and WP_179443303.1.
- ATP [cytosol] + H2O [cytosol] + L-Serine [extracellular space] -> ADP [cytosol] + H+ [cytosol] + Phosphate [cytosol] + L-Serine [cytosol]. L-serine transport via ABC system, encoded by WP_005250966.1.
- ATP [cytosol] + H2O [cytosol] + L-Threonine [extracellular space] -> ADP [cytosol] + H+ [cytosol] + Phosphate [cytosol] + L-Threonine [cytosol]. L-threonine transport via ABC system, encoded by WP_005244316.1 and WP_005244318.1 and WP_005244465.1.

Genes: WP_005249622.1, WP_005240751.1, WP_025432117.1, WP_005247430.1, WP_179443303.1, WP_005250966.1, WP_005244316.1, WP_005244318.1, WP_005244465.1

Subsystem: ATP-driven transport